One subsystem of PC (cumbof/muODE), a genome-scale metabolic model of an organism or community that the file does not name: 3 reactions and 1 gene.

1. (R)-4'-Phosphopantothenate:L-cysteine ligase, EC 6.3.2.5
   CTP + L-Cysteine + 4-phosphopantothenate → 2 H+ + PPi + CMP + (R)-4'-Phosphopantothenoyl-L-cysteine  (cytosol)
   Genes: CP102288_1_887

2. N-[(R)-4'-Phosphopantothenoyl]-L-cysteine carboxy-lyase, EC 4.1.1.36
   H+ + (R)-4'-Phosphopantothenoyl-L-cysteine → CO2 + Phosphopantetheine  (cytosol)
   Genes: CP102288_1_887

3. (R)-4'-Phosphopantothenate:L-cysteine ligase, EC 6.3.2.5
   ATP + L-Cysteine + 4-phosphopantothenate → 2 H+ + AMP + PPi + (R)-4'-Phosphopantothenoyl-L-cysteine  (cytosol)
   Genes: CP102288_1_887

Subsystem: coenzyme A biosynthesis I (prokaryotic)